One subsystem of KBase model GCF_000511385.1, a genome-scale metabolic model of Phaeobacter gallaeciensis DSM 26640: 29 reactions and 20 genes.
The model file names no subsystems; reactions are grouped by the subsystem or pathway that their identifiers have in BiGG, VMH, KEGG or MetaCyc, so a group may be only a fragment of its pathway.

1. biotin-carboxyl-carrier-protein:carbon-dioxide ligase (ADP-forming), EC 6.3.4.14
   ATP + H2CO3 + Holo-[carboxylase] ⇌ ADP + Phosphate + H+ + Carboxybiotin-carboxyl-carrier protein  (cytosol)
   Genes: accC and accB

2. Dodecanoyl-[acyl-carrier protein]:malonyl-CoA C-acyltransferase(decarboxylating, oxoacyl- and enoyl-reducing), EC 1.3.1.9, 2.3.1.86
   NADH + 2 H+ + (2E)-Dodecenoyl-[acp] → NAD + Dodecanoyl-ACP  (cytosol)
   Genes: GAL_RS14845 and fabI

3. dodecanoyl-[acyl-carrier-protein]:malonyl-[acyl-carrier-protein] C-acyltransferase (decarboxylating), EC 2.3.1.179, 2.3.1.180, 2.3.1.41
   Dodecanoyl-ACP + Malonyl-acyl-carrierprotein- → CO2 + 3-oxotetradecanoyl-acp + ACP  (cytosol)
   Genes: (fabF and GAL_RS04535 and GAL_RS09925 and GAL_RS11545) or fabB

4. (3R)-3-Hydroxytetradecanoyl-[acyl-carrier-protein]:NADP+ oxidoreductase, EC 1.1.1.100, 2.3.1.85, 2.3.1.86
   NADP + HMA ⇌ NADPH + 3-oxotetradecanoyl-acp  (cytosol)
   Genes: GAL_RS20600 and fabG and GAL_RS02685

5. [Acyl-carrier-protein] acetyltransferase
   CoA + H+ + hexadecanoyl-acp ⇌ Palmitoyl-CoA + ACP  (cytosol)
   Genes: fabD

6. Malonyl-CoA:[acyl-carrier-protein] S-malonyltransferase, EC 2.3.1.39, 2.3.1.85, 2.3.1.86
   H+ + Malonyl-CoA + ACP ⇌ CoA + Malonyl-acyl-carrierprotein-  (cytosol)
   Genes: fabD

7. butyryl-[acyl-carrier protein]:malonyl-[acyl-carrier-protein] C-acyltransferase (decarboxylating), EC 2.3.1.179, 2.3.1.180, 2.3.1.41
   Butyryl-ACP + Malonyl-acyl-carrierprotein- → CO2 + 3-Oxohexanoyl-[acp] + ACP  (cytosol)
   Genes: (fabF and GAL_RS04535 and GAL_RS09925 and GAL_RS11545) or fabB

8. (3R)-3-Hydroxyhexanoyl-[acyl-carrier-protein]:NADP+ oxidoreductase, EC 1.1.1.100, 2.3.1.85, 2.3.1.86
   NADP + D-3-Hydroxyhexanoyl-[acp] ⇌ NADPH + 3-Oxohexanoyl-[acp]  (cytosol)
   Genes: GAL_RS20600 and fabG and GAL_RS02685

9. acetyl-CoA:[acyl-carrier-protein] S-acetyltransferase, EC 2.3.1.179, 2.3.1.180, 2.3.1.38
   Acetyl-CoA + ACP ⇌ CoA + Acetyl-ACP  (cytosol)
   Genes: fabF and GAL_RS04535 and GAL_RS09925 and GAL_RS11545

10. Acyl-[acyl-carrier-protein]:malonyl-[acyl-carrier-protein] C-acyltransferase (decarboxylating), EC 2.3.1.179, 2.3.1.180, 2.3.1.41
   Malonyl-acyl-carrierprotein- + Acetyl-ACP → CO2 + Acetoacetyl-ACP + ACP  (cytosol)
   Genes: (fabF and GAL_RS04535 and GAL_RS09925 and GAL_RS11545) or fabB

11. (3R)-3-Hydroxybutanoyl-[acyl-carrier protein]:NADP+ oxidoreductase, EC 1.1.1.100, 2.3.1.85, 2.3.1.86
   NADP + (R)-3-Hydroxybutanoyl-[acyl-carrier protein] ⇌ NADPH + Acetoacetyl-ACP  (cytosol)
   Genes: GAL_RS20600 and fabG and GAL_RS02685

12. fatty-acyl-ACP synthase (n-C14:0ACP), mitochondrial
   H2O + 2 NADP + CO2 + Myristoyl-ACP + ACP → 2 NADPH + 2 H+ + Dodecanoyl-ACP + Malonyl-acyl-carrierprotein-  (cytosol)

13. hexanoyl-[acyl-carrier protein]:malonyl-[acyl-carrier-protein] C-acyltransferase (decarboxylating), EC 2.3.1.179, 2.3.1.180, 2.3.1.41
   H+ + Hexanoyl-ACP + Malonyl-acyl-carrierprotein- → CO2 + 3-oxooctanoyl-acp + ACP  (cytosol)
   Genes: (fabF and GAL_RS04535 and GAL_RS09925 and GAL_RS11545) or fabB

14. (3R)-3-Hydroxyoctanoyl-[acyl-carrier-protein]:NADP+ oxidoreductase, EC 1.1.1.100, 2.3.1.85, 2.3.1.86
   NADP + (R)-3-Hydroxyoctanoyl-[acyl-carrier protein] ⇌ NADPH + H+ + 3-oxooctanoyl-acp  (cytosol)
   Genes: GAL_RS20600 and fabG and GAL_RS02685

15. Decanoyl-[acyl-carrier protein]:malonyl-[acyl-carrier-protein] C-acyltransferase (decarboxylating), EC 2.3.1.179, 2.3.1.180, 2.3.1.41
   Decanoyl-ACP + Malonyl-acyl-carrierprotein- → CO2 + 3-oxododecanoyl-acp + ACP  (cytosol)
   Genes: (fabF and GAL_RS04535 and GAL_RS09925 and GAL_RS11545) or fabB

16. (3R)-3-Hydroxydodecanoyl-[acyl-carrier-protein]:NADP+ oxidoreductase, EC 1.1.1.100, 2.3.1.85, 2.3.1.86
   NADP + D-3-Hydroxydodecanoyl-[acp] ⇌ NADPH + 3-oxododecanoyl-acp  (cytosol)
   Genes: GAL_RS20600 and fabG and GAL_RS02685

17. Tetradecanoyl-[acyl-carrier protein]:malonyl-[acyl-carrier-protein] C-acyltransferase (decarboxylating), EC 2.3.1.179, 2.3.1.180, 2.3.1.41
   Myristoyl-ACP + Malonyl-acyl-carrierprotein- → CO2 + 3-oxohexadecanoyl-acp + ACP  (cytosol)
   Genes: (fabF and GAL_RS04535 and GAL_RS09925 and GAL_RS11545) or fabB

18. (3R)-3-Hydroxypalmitoyl-[acyl-carrier-protein]:NADP+ oxidoreductase, EC 1.1.1.100, 2.3.1.85, 2.3.1.86
   NADP + R-3-hydroxypalmitoyl-acyl-carrierprotein- ⇌ NADPH + 3-oxohexadecanoyl-acp  (cytosol)
   Genes: GAL_RS20600 and fabG and GAL_RS02685

19. Octanoyl-[acyl-carrier protein]:malonyl-[acyl-carrier-protein] C-acyltransferase (decarboxylating), EC 2.3.1.179, 2.3.1.180, 2.3.1.41
   Octanoyl-ACP + Malonyl-acyl-carrierprotein- → CO2 + 3-oxodecanoyl-acp + ACP  (cytosol)
   Genes: (fabF and GAL_RS04535 and GAL_RS09925 and GAL_RS11545) or fabB

20. (3R)-3-Hydroxydecanoyl-[acyl-carrier-protein]:NADP+ oxidoreductase, EC 1.1.1.100, 2.3.1.85, 2.3.1.86
   NADP + (R)-3-Hydroxydecanoyl-[acyl-carrier protein] ⇌ NADPH + H+ + 3-oxodecanoyl-acp  (cytosol)
   Genes: GAL_RS20600 and fabG and GAL_RS02685

21. Decanoyl-[acyl-carrier protein]:malonyl-CoA C-acyltransferase(decarboxylating, oxoacyl- and enoyl-reducing), EC 1.3.1.9, 2.3.1.86
   NADH + 2 H+ + (2E)-Decenoyl-[acp] → NAD + Decanoyl-ACP  (cytosol)
   Genes: GAL_RS14845 and fabI

22. Butyryl-[acyl-carrier protein]:malonyl-CoA C-acyltransferase(decarboxylating, oxoacyl- and enoyl-reducing), EC 1.3.1.9, 2.3.1.86
   NADH + 2 H+ + But-2-enoyl-[acyl-carrier protein] → NAD + Butyryl-ACP  (cytosol)
   Genes: GAL_RS14845 and fabI

23. rxn07579, EC 1.3.1.-, 1.3.1.9
   NADH + H+ + (2E)-Octadecenoyl-[acp] ⇌ NAD + Stearoyl-[acyl-carrier protein]  (cytosol)
   Genes: GAL_RS14845 and fabI

24. fatty-acid--CoA ligase (hexadecenoate), peroxisomal
   ATP + CoA + hexadecenoate → PPi + AMP + Hexadecenoyl-CoA  (cytosol)
   Genes: GAL_RS16265 and GAL_RS15870 and GAL_RS16985 and GAL_RS15085 and GAL_RS21540 and GAL_RS09900 and GAL_RS05755

25. Octanoyl-[acyl-carrier protein]:malonyl-CoA C-acyltransferase(decarboxylating, oxoacyl- and enoyl-reducing), EC 1.3.1.9, 2.3.1.86
   NADH + H+ + (2E)-Octenoyl-[acp] → NAD + Octanoyl-ACP  (cytosol)
   Genes: GAL_RS14845 and fabI

26. Palmitate:CoA ligase (AMP-forming), EC 6.2.1.3
   ATP + CoA + Palmitate → PPi + AMP + H+ + Palmitoyl-CoA  (cytosol)
   Genes: GAL_RS16265 and GAL_RS15870 and GAL_RS16985 and GAL_RS21540 and GAL_RS15085 and GAL_RS09900 and GAL_RS05755

27. Hexadecanoyl-[acyl-carrier protein]:malonyl-CoA C-acyltransferase(decarboxylating, oxoacyl- and enoyl-reducing), EC 1.3.1.9, 2.3.1.86
   NADH + H+ + (2E)-Hexadecenoyl-[acp] → NAD + hexadecanoyl-acp  (cytosol)
   Genes: GAL_RS14845 and fabI

28. Tetradecanoyl-[acyl-carrier protein]:malonyl-CoA C-acyltransferase(decarboxylating, oxoacyl- and enoyl-reducing), EC 1.3.1.9, 2.3.1.86
   NADH + 2 H+ + (2E)-Tetradecenoyl-[acp] → NAD + Myristoyl-ACP  (cytosol)
   Genes: GAL_RS14845 and fabI

29. Hexanoyl-[acyl-carrier protein]:malonyl-CoA C-acyltransferase(decarboxylating, oxoacyl- and enoyl-reducing), EC 1.3.1.9, 2.3.1.86
   NADH + H+ + (2E)-Hexenoyl-[acp] → NAD + Hexanoyl-ACP  (cytosol)
   Genes: GAL_RS14845 and fabI

Subsystem: Fatty acid biosynthesis